pentachlorophenol degradation in an organism or community that the file does not name
Subsystem of C_beijerinckii_791 (DriesClose/Validation-PaRMMoSaHN), a genome-scale metabolic model of an organism or community that the file does not name. It holds 3 reactions and 4 genes.

- H+ + NADH + Maleylacetate → NAD + 3-Oxoadipate in the cytosol. 3-oxoadipate:NAD+ oxidoreductase (EC 1.3.1.32), encoded by HFBJIN_04055 or HFBJIN_11770 or HFBJIN_13430 or HFBJIN_25270.
- H+ + NADPH + Maleylacetate → NADP + 3-Oxoadipate in the cytosol. 3-oxoadipate:NADP+ oxidoreductase (EC 1.3.1.32), encoded by HFBJIN_04055 or HFBJIN_11770 or HFBJIN_13430 or HFBJIN_25270.
- H+ + NADH + 5-Methylmaleylacetate → NAD + 2-Methyl-3-oxoadipate in the cytosol. maleylacetate reductase (EC 1.3.1.32), encoded by HFBJIN_04055 or HFBJIN_11770 or HFBJIN_13430 or HFBJIN_25270.

Genes: HFBJIN_04055, HFBJIN_11770, HFBJIN_13430, HFBJIN_25270